Starch and sucrose metabolism in Citrobacter sp A1
Subsystem of AGORA2 Citrobacter sp A1, a genome-scale metabolic model of Citrobacter sp A1, version 2.01. It holds 23 reactions and 15 genes.

- Maltose + maltotriose -> D-glucose + Maltotetraose in the cytosol. Amylomaltase (maltotriose) (EC 2.4.1.25), encoded by WYG_RS15265.
- H2O + alpha-Methyl-D-glucoside <-> D-glucose + methanol in the cytosol. beta-glucosidase (methyl-alpha-D-glucoside) (EC 3.2.1.21), encoded by WYG_RS05435.
- H2O + beta-Methylglucoside <-> D-glucose + methanol in the cytosol. beta-glucosidase (EC 3.2.1.21), encoded by WYG_RS05435.
- Maltose + phosphate <-> beta D-Glucose 1-phosphate + D-glucose in the cytosol. Maltose phosphorylase (EC 2.4.1.8), encoded by WYG_RS11640 and WYG_RS11640.
- phosphate + Trehalose <-> beta D-Glucose 1-phosphate + D-glucose in the cytosol. alpha,alpha-Trehalose:orthophosphate beta-D-glucosyltransferase (EC 2.4.1.64), encoded by WYG_RS11640 and WYG_RS11640.
- Maltose + Maltotetraose -> D-glucose + maltopentaose in the cytosol. Amylomaltase (maltotetraose) (EC 2.4.1.25), encoded by WYG_RS15265.
- Maltose + maltopentaose -> D-glucose + Maltohexaose in the cytosol. Amylomaltase (maltopentaose) (EC 2.4.1.25), encoded by WYG_RS15265.
- Maltose + Maltohexaose -> D-glucose + maltoheptaose in the cytosol. Amylomaltase (maltohexaose) (EC 2.4.1.25), encoded by WYG_RS15265.
- maltoheptaose + phosphate <-> D-Glucose 1-phosphate + Maltohexaose in the cytosol. Maltodextrin phosphorylase (maltoheptaose) (EC 2.4.1.1), encoded by WYG_RS15260.
- maltopentaose + phosphate <-> D-Glucose 1-phosphate + Maltotetraose in the cytosol. Maltodextrin phosphorylase (maltopentaose) (EC 2.4.1.1), encoded by WYG_RS15260.
- Maltohexaose + phosphate <-> D-Glucose 1-phosphate + maltopentaose in the cytosol. Maltodextrin phosphorylase (maltohexaose) (EC 2.4.1.1), encoded by WYG_RS15260.
- cellobiose + H2O -> 2 D-glucose in the cytosol. 1,4-beta-D-Glucan glucohydrolase (EC 3.2.1.21), encoded by WYG_RS05435.
- H2O + Sucrose 6-phosphate -> D-Fructose + D-Glucose 6-phosphate in the cytosol. beta-fructofuranosidase (EC 3.2.1.26), encoded by WYG_RS10815.
- D-Glucose 6-phosphate + UDPglucose -> H+ + alpha,alpha-Trehalose 6-phosphate + UDP in the cytosol. alpha,alpha-trehalose-phosphate synthase (UDP-forming) (EC 2.4.1.15), encoded by WYG_RS05940.
- H2O + alpha,alpha-Trehalose 6-phosphate -> D-Glucose 6-phosphate + D-glucose in the cytosol. trehalose-6-phosphate hydrolase (EC 3.2.1.93), encoded by WYG_RS09335.
- H2O + alpha,alpha-Trehalose 6-phosphate -> phosphate + Trehalose in the cytosol. trehalose-phosphatase (EC 3.1.3.12), encoded by WYG_RS05935.
- H2O + Trehalose -> 2 D-glucose in the cytosol. Alpha, Alpha-Trehalase (EC 3.2.1.28), encoded by WYG_RS10730 or WYG_RS14900.
- ADP alpha-D-glucoside(2-) -> ADP + Glycogen + H+ in the cytosol. glycogen synthase (ADPGlc) (EC 2.4.1.21), encoded by WYG_RS15225.
- Glycogen + phosphate -> D-Glucose 1-phosphate in the cytosol. glycogen phosphorylase, encoded by WYG_RS15260 or WYG_RS15230.
- H2O + Maltose -> 2 D-glucose in the cytosol. Alpha-Glucosidase (EC 3.2.1.20), encoded by WYG_RS18440.
- H2O + Maltose 6-phosphate -> D-Glucose 6-phosphate + D-glucose in the cytosol. maltose-6-phosphate hydrolase (EC 3.2.1.122), no gene assigned.
- Acetyl-CoA + Maltose <-> Acetyl-maltose + CoA in the cytosol. maltose O-acetyltransferase (EC 2.3.1.79), encoded by WYG_RS03995.
- H2O + UDPglucose -> D-Glucose 1-phosphate + 2 H+ + UMP in the cytosol. UDPglucose Pyrophosphohydrolase (EC 3.6.1.45, 3.6.1.8, 3.6.1.9), encoded by WYG_RS04095.